One subsystem of Elusimicrobium minutum Pei191 (ModelSEED/ProjectNotebooks), a genome-scale metabolic model of Elusimicrobium minutum Pei191: 3 reactions and 3 genes.
The model file names no subsystems; reactions are grouped by the subsystem or pathway that their identifiers have in BiGG, VMH, KEGG or MetaCyc, so a group may be only a fragment of its pathway.

reaction | equation | compartment | EC | gene rule | PMID
ATP:acetate phosphotransferase | Propionate + ATP + H+ <=> Propionyl phosphate + ADP | cytosol | 2.7.2.1, 2.7.2.15 | peg_751 | -
Glycerone-phosphate phospho-lyase | Glycerone-phosphate => Phosphate + 2-Oxopropanal + H+ | cytosol | 4.2.3.3 | peg_733 | -
Propanoate:CoA ligase (ADP-forming) | CoA + Propionate + ATP <=> ADP + Phosphate + Propionyl-CoA | cytosol | 6.2.1.13 | peg_897 | -

Subsystem: Propanoate metabolism